Pathway: Cysteine and methionine metabolism - Rhodopseudomonas sp. P1
KEGG pathway rhoe00270
Organism: Rhodopseudomonas sp. P1 (Prokaryotes > Bacteria > Alphaproteobacteria > Rhodopseudomonas)
The steps and any description are KEGG's general ones. This genome's genes are matched to them by orthology.
Only part of this genome's gene assignments is listed here.
Class: Metabolism > Amino acid metabolism

## Methionine degradation (module M00035, partly present)
1. L-Methionine => S-Adenosyl-L-methionine. Orthophosphate + Diphosphate + S-Adenosyl-L-methionine <=> ATP + L-Methionine + H2O (R00177, EC 2.5.1.6). Catalysed by S-adenosylmethionine synthetase: metK (LRC39_20505).
2. S-Adenosyl-L-methionine => S-Adenosyl-L-homocysteine. Reaction R04858.
3. S-Adenosyl-L-homocysteine => L-Homocysteine. S-Adenosyl-L-homocysteine + H2O <=> Adenosine + L-Homocysteine (R00192, EC 3.13.2.1). Catalysed by adenosylhomocysteinase: ahcY (LRC39_20500).
4. L-Serine + L-Homocysteine => L-Cystathionine. Reaction R01290.

## Further reactions
* S-Methyl-5-thio-D-ribose 1-phosphate <=> S-Methyl-5-thio-D-ribulose 1-phosphate (R04420, EC 5.3.1.23). Catalysed by methylthioribose-1-phosphate isomerase: mtnA (LRC39_24480).
* L-Aspartate => 4-Phospho-L-aspartate. ATP + L-Aspartate <=> ADP + 4-Phospho-L-aspartate (R00480, EC 2.7.2.4). Catalysed by aspartate kinase: LRC39_03095.
* L-Cystathionine => L-Homocysteine. L-Cystathionine + H2O <=> L-Homocysteine + Ammonia + Pyruvate (R01286, EC 4.4.1.13). Catalysed by cysteine-S-conjugate beta-lyase: metC (LRC39_13040).
* L-Homocysteine => L-Methionine. 5-Methyltetrahydrofolate + L-Homocysteine <=> Tetrahydrofolate + L-Methionine (R00946, EC 2.1.1.13). Catalysed by 5-methyltetrahydrofolate--homocysteine methyltransferase: metH (LRC39_19005).
* L-Homocysteine => L-Methionine. 5-Methyltetrahydropteroyltri-L-glutamate + L-Homocysteine <=> Tetrahydropteroyltri-L-glutamate + L-Methionine (R04405, EC 2.1.1.14). Catalysed by 5-methyltetrahydropteroyltriglutamate--homocysteine methyltransferase: LRC39_11245.
* O-Acetyl-L-serine + Hydrogen sulfide => L-Cysteine. O-Acetyl-L-serine + Hydrogen sulfide <=> L-Cysteine + Acetate (R00897, EC 2.5.1.47). Catalysed by cysteine synthase: cysK (LRC39_02850).
* S-Methyl-1-thio-D-xylulose 5-phosphate => 1-Deoxy-D-xylulose 5-phosphate. S-Methyl-1-thio-D-xylulose 5-phosphate + Glutathione <=> 1-Deoxy-D-xylulose 5-phosphate + S-(Methylsulfanyl)glutathione (R12946, EC 2.8.4.6). Catalysed by S-methyl-1-thioxylulose 5-phosphate methylthiotransferase: LRC39_11185.
* 2-Oxobutanoate <=> (S)-2-Aminobutanoate. (S)-2-Aminobutanoate + 2-Oxoglutarate <=> 2-Oxobutanoate + L-Glutamate (R10991, EC 2.6.1.42). Catalysed by branched-chain amino acid aminotransferase: LRC39_22095.
* L-Cysteine <=> Pyruvate. L-Cysteine + H2O <=> Hydrogen sulfide + Pyruvate + Ammonia (R00782, EC 4.4.1.13). Catalysed by cysteine-S-conjugate beta-lyase: metC.
* Mercaptopyruvate => Pyruvate. Mercaptopyruvate + Thioredoxin <=> Hydrogen sulfide + Pyruvate + Thioredoxin disulfide (R03105, EC 2.8.1.2). Catalysed by thiosulfate/3-mercaptopyruvate sulfurtransferase: sseA (LRC39_18530).
* L-Cystine => Thiocysteine. L-Cystine + H2O <=> Pyruvate + Ammonia + Thiocysteine (R02408, EC 4.4.1.13). Catalysed by cysteine-S-conjugate beta-lyase: metC.
* O-Phospho-L-serine => L-Cysteine. O-Phospho-L-serine + Hydrogen sulfide <=> L-Cysteine + Orthophosphate (R07274, EC 2.5.1.47). Catalysed by cysteine synthase: cysK.
* (2R)-3-Sulfolactate <=> 3-Sulfopyruvate. (2R)-3-Sulfolactate + NAD+ <=> 3-Sulfopyruvate + NADH + H+ (R07136, EC 1.1.1.37). Catalysed by malate dehydrogenase: mdh (LRC39_00955).

## Modules complete in this genome
* Cysteine biosynthesis, serine => cysteine (M00021)
